Selenocompound metabolism in Gardnerella vaginalis
Subsystem of 2702.525 (emmamglass/bacterialvaginosis_interactions), a genome-scale metabolic model of Gardnerella vaginalis. It holds 4 reactions and 11 genes.
The model file names no subsystems; reactions are grouped by the subsystem or pathway that their identifiers have in BiGG, VMH, KEGG or MetaCyc, so a group may be only a fragment of its pathway.
The model names genes by KEGG entries, such as rpe:RPE_1761. These are probably homologs, not this organism's own genes.

- Selenate + ATP ⇌ PPi + Adenylylselenate in the cytosol. ATP:selenate adenylyltransferase (EC 2.7.7.4), encoded by rpe:RPE_1761 or azt:TSH58p_03810 or pmob:HG718_01310 or gak:X907_0578 or abq:ABAZ39_06030.
- Selenite + 3 NADPH + 4 H+ ⇌ Selenide + 3 H2O + 3 NADP in the cytosol. Hydrogen selenide:NADP+ oxidoreductase (EC 1.8.1.-, 1.8.1.9), encoded by cmr:Cycma_1744 or tvo:TVG1183005 or tsm:ASU32_13775 or gvg:HMPREF0421_20118.
- Methylselenic acid + 2 NADPH + 3 H+ ⇌ Methaneselenol + 2 H2O + 2 NADP in the cytosol. methaneselenol:NADP+ oxidoreductase (EC 1.8.1.9), encoded by cmr:Cycma_1744 or tvo:TVG1183005 or tsm:ASU32_13775 or gvg:HMPREF0421_20118.
- 5-Methyltetrahydropteroyltri-L-glutamate + Selenohomocysteine ⇌ Tetrahydropteroyltri-L-glutamate + Selenomethionine in the cytosol. 5-methyltetrahydropteroyltri-L-glutamate:L-selenohomocysteine Se-methyltransferase (EC 2.1.1.13, 2.1.1.14), encoded by daa:AKL17_2636 or gvh:HMPREF9231_0819.

Genes: rpe:RPE_1761, azt:TSH58p_03810, pmob:HG718_01310, gak:X907_0578, abq:ABAZ39_06030, cmr:Cycma_1744, tvo:TVG1183005, tsm:ASU32_13775, gvg:HMPREF0421_20118, daa:AKL17_2636, gvh:HMPREF9231_0819